A KEGG organism pathway
Organism: Burkholderia cepacia GG4 (Prokaryotes > Bacteria > Betaproteobacteria > Burkholderia)
Projected from a reference pathway through KEGG orthologs, so not all of it need apply to this organism.

Reactions
* trans,trans-Farnesyl diphosphate => Presqualene diphosphate. 2 trans,trans-Farnesyl diphosphate <=> Diphosphate + Presqualene diphosphate (R00702, EC 2.5.1.21). Catalysed by farnesyl-diphosphate farnesyltransferase: GEM_4358.
* Presqualene diphosphate => Squalene. Presqualene diphosphate + NADPH + H+ <=> Diphosphate + Squalene + NADP+ (R02872, EC 2.5.1.21). Catalysed by farnesyl-diphosphate farnesyltransferase: GEM_4358.
* Squalene <=> Diploptene (R07322, EC 5.4.99.17). Catalysed by squalene-hopene/tetraprenyl-beta-curcumene cyclase: GEM_5581.
* Squalene => Diplopterol. Squalene + H2O <=> Diplopterol (R07323, EC 4.2.1.129). Catalysed by squalene-hopene/tetraprenyl-beta-curcumene cyclase: GEM_5581.

Compounds on the reference map, across all species
trans,trans-Farnesyl diphosphate; Squalene; (S)-2,3-Epoxysqualene; (2E,6E)-Farnesol; Pentalenene; Trichodiene; Aristolochene; (2Z,6E)-Farnesol; Presqualene diphosphate; 2-trans,6-trans-Farnesal; PR-toxin; Nivalenol; Tetrahymanol; Diplopterol; Diploptene; delta-Cadinene; Gossypol; alpha-Amyrin; beta-Amyrin; Lupeol; Taraxerol; Costunolide; Capsidiol; beta-Caryophyllene; alpha-Farnesene; beta-Farnesene; Germacrene B; Humulene; Longifolene; Nerolidol; beta-Selinene; Solavetivone; Vetispiradiene; Amorpha-4,11-diene; (+)-Germacrene A; (-)-Germacrene D; (1E,4S,5E,7R)-Germacra-1(10),5-dien-11-ol; (+)-epi-Isozizaene; Geosmin; (S)-beta-Bisabolene; gamma-Bisabolene; gamma-Humulene; (+)-Valencene; (5S)-Albaflavenol; Albaflavenone; (5R)-Albaflavenol; 8-epi-Cedrol; Germacra-1(10),4,11(13)-trien-12-ol; Germacrene A acid; 5-Epiaristolochene; Solavetivol; 24-Hydroxy-beta-amyrin; (+)-alpha-Santalene; (+)-alpha-Barbatene; (+)-delta-Selinene; (3R,6E)-Nerolidol; Germacrene C; (E)-gamma-Bisabolene; (E)-alpha-Bisabolene; (S)-beta-Macrocarpene; cis-Muurola-3,5-diene; Patchoulol; Isomultiflorenol; Cucurbitadienol; Protostadienol; Arabidiol; Dammarenediol-II; Thalianol; Germanicol; Dammara-20,24-diene; Camelliol C; Lupan-3beta,20-diol; (+)-beta-Chamigrene; Parkeol; Pentalen-13-al; (+)-beta-Caryophyllene; (+)-Caryolan-1-ol; 7-epi-alpha-Selinene; 5-epi-alpha-Selinene; Avermitilol; Achilleol B; alpha-seco-Amyrin; Marneral; beta-seco-Amyrin; Tirucalla-7,24-dien-3beta-ol; Baruol; (E)-2-epi-beta-Caryophyllene; (+)-epi-alpha-Bisabolol; (+)-Thujopsene

Name of this pathway: Sesquiterpenoid and triterpenoid biosynthesis - Burkholderia cepacia GG4
KEGG pathway bct00909
Class: Metabolism > Metabolism of terpenoids and polyketides

Sesquiterpenoids (C15 terpenoids) are a group of terpenoids consisting of three isoprene units. They are derive from farnesyl diphosphate (FPP) and can be cyclized to produce various skeletal structures. Sesquiterpenoid biosynthesis begins with the loss of diphosphate from FPP under the action of sesquiterpene synthesis enzymes, generating an allylic cation that is highly susceptible to intramolecular attacks. Cyclization of the farnesyl cation may take place onto either of the remaining double bonds with the result that 6-, 10-, or 11-membered rings may be formed. Many sesquiterpenoids have been isolated from plants, fungi, marine organisms, and Streptomyces species. This map shows a few examples of acyclic and cyclic sesquiterpenoids.

Related pathways
* Steroid biosynthesis; Terpenoid backbone biosynthesis
